# Phosphatidylcholine Biosynthesis PC(16:0/16:0) (SMP0086815, PW087834)

Organism: Rattus norvegicus
Category: Metabolite Pathway / Metabolic
Propagated by homology from PW015177

## Description
Phosphatidylcholines (PC) are a class of phospholipids that incorporate a phosphocholine headgroup into a diacylglycerol backbone. They are the most abundant phospholipid in eukaryotic cell membranes and has both structural and signalling roles. In eukaryotes, there exist two phosphatidylcholine biosynthesis pathways: the Kennedy pathway and the methylation pathway. The Kennedy pathway begins with the direct phosphorylation of free choline into phosphocholine followed by conversion into CDP-choline and subsequently phosphatidylcholine. It is the major synthesis route in animals. The methylation pathway involves the 3 successive methylations of phosphatidylethanolamine to form phosphatidylcholine. The first reaction of the Kennedy pathway involves the cytosol-localized enzyme choline/ethanolamine kinase catalyzing the conversion of choline into phosphocholine. Second, choline-phosphate cytidylyltransferase, localized to the endoplasmic reticulum membrane, catalyzes the conversion of phosphocholine to CDP-choline. Last, choline/ethanolaminephosphotransferase catalyzes phosphatidylcholine biosynthesis from CDP-choline. It requires either magnesium or manganese ions as cofactors. A parallel Kennedy pathway forms phosphatidylethanolamine from ethanolamine - the only difference being a different enzyme, ethanolamine-phosphate cytidylyltransferase, catalyzing the second step. Phosphatidylethanolamine is also synthesized from phosphatidylserine in the mitochondrial membrane by phosphatidylserine decarboxylase. Phosphatidylethanolamine funnels into the methylation pathway in which phosphatidylethanolamine N-methyltransferase (PEMT) then catalyzes three sequential N-methylation steps to convert phosphatidylethanolamine to phosphatidylcholine. PEMT uses S-adenosyl-L-methionine as a methyl donor.

## Steps
1. Ethanolamine + Adenosine triphosphate => Adenosine diphosphate + Hydrogen Ion + O-Phosphoethanolamine; catalyst: Choline/ethanolamine kinase (Chka); EC 2.7.1.82
2. Cytidine triphosphate + O-Phosphoethanolamine => CDP-Ethanolamine + Pyrophosphate; catalyst: Ethanolamine-phosphate cytidylyltransferase (Pcyt2); EC 2.7.7.14
3. CDP-Ethanolamine + DG(16:0/16:0/0:0) => Cytidine monophosphate + PE(16:0/16:0); catalyst: Cholinephosphotransferase 1 (Chpt1)
4. Transport: PE(16:0/16:0) [Endoplasmic Reticulum Membrane] => PE(16:0/16:0) [Mitochondrial membrane]
5. Transport: PE(16:0/16:0) [Mitochondrial Inner Membrane] => PE(16:0/16:0) [Mitochondrial membrane]
6. PE(16:0/16:0) + S-Adenosylmethionine => S-Adenosylhomocysteine + PE-NMe(16:0/16:0); catalyst: Phosphatidylethanolamine N-methyltransferase (Pemt)
7. PE-NMe(16:0/16:0) + S-Adenosylmethionine => S-Adenosylhomocysteine + PE-NMe2(16:0/16:0); catalyst: Phosphatidylethanolamine N-methyltransferase (Pemt); EC 2.1.1.71
8. PE-NMe2(16:0/16:0) + S-Adenosylmethionine => S-Adenosylhomocysteine + PC(16:0/16:0); catalyst: Phosphatidylethanolamine N-methyltransferase (Pemt); EC 2.1.1.71
9. Transport: PC(16:0/16:0) [Endoplasmic Reticulum Membrane] => PC(16:0/16:0) [Mitochondrial membrane]
10. PS(16:0/16:0) => PE(16:0/16:0) + Carbon dioxide; catalyst: Phosphatidylserine decarboxylase proenzyme, mitochondrial (Pisd)
11. Choline + Adenosine triphosphate => Adenosine diphosphate + Phosphorylcholine; catalyst: Choline/ethanolamine kinase (Chka)
12. Cytidine triphosphate + Phosphorylcholine => CDP-Choline + Pyrophosphate; catalyst: Choline-phosphate cytidylyltransferase (Pcyt1a); EC 2.7.7.15
13. CDP-Choline + DG(16:0/16:0/0:0) => Cytidine monophosphate + Hydrogen Ion + PC(16:0/16:0); catalyst: Cholinephosphotransferase 1 (Chpt1)

## Proteins
Phosphatidylethanolamine N-methyltransferase (Pemt, Q08388); Phosphatidylserine decarboxylase proenzyme, mitochondrial (Pisd, D3ZAW2); Choline-phosphate cytidylyltransferase A (Pcyt1a, P19836); Ethanolamine-phosphate cytidylyltransferase (Pcyt2, O88637); Choline kinase alpha (Chka, Q01134); Cholinephosphotransferase 1 (Chpt1, Q66H21)

## Metabolites
Adenosine diphosphate; Adenosine triphosphate; CDP-Choline; CDP-Ethanolamine; Carbon dioxide; Choline; Cytidine monophosphate; Cytidine triphosphate; DG(16:0/16:0/0:0); Ethanolamine; Hydrogen Ion; O-Phosphoethanolamine; PC(16:0/16:0); PE(16:0/16:0); PE-NMe(16:0/16:0); PE-NMe2(16:0/16:0); PS(16:0/16:0); Phosphorylcholine; Pyrophosphate; S-Adenosylhomocysteine; S-Adenosylmethionine

## References
PMID 10493918, PMID 15489334, PMID 22673903, PMID 2166941, PMID 8381041